# Carbon fixation pathways in prokaryotes - Stutzerimonas stutzeri DSM 4166
KEGG pathway psr00720
Organism: Stutzerimonas stutzeri DSM 4166 (Prokaryotes > Bacteria > other Gammaproteobacteria > Stutzerimonas)
Genes are placed on KEGG's reference pathway by orthology. The organism may not use every step.
Class: Metabolism > Energy metabolism

[Phosphate acetyltransferase-acetate kinase pathway, acetyl-CoA => acetate (module M00579, complete in this genome)]
1. Acetyl-CoA <=> Acetyl phosphate. Acetyl-CoA + Orthophosphate <=> CoA + Acetyl phosphate (R00230, EC 2.3.1.8). Catalysed by phosphate acetyltransferase: pta (PSTAA_1087).
2. Acetyl phosphate <=> Acetate. ATP + Acetate <=> ADP + Acetyl phosphate (R00315, EC 2.7.2.1). Catalysed by acetate kinase: PSTAA_1088.

[Reductive citrate cycle (Arnon-Buchanan cycle) (module M00173, partly present)]
1. Acetyl-CoA => Pyruvate. Reaction R01196 or R10866. No gene is listed for this step.
2. Pyruvate => Phosphoenolpyruvate. ATP + Pyruvate + H2O <=> AMP + Phosphoenolpyruvate + Orthophosphate (R00199, EC 2.7.9.2). Catalysed by pyruvate, water dikinase: ppsA (PSTAA_2070).
3. Phosphoenolpyruvate => Oxaloacetate. Orthophosphate + Oxaloacetate <=> H2O + Phosphoenolpyruvate + CO2 (R00345, EC 4.1.1.31). Catalysed by phosphoenolpyruvate carboxylase: ppc (PSTAA_2867).
* Alternative to steps 2-3: Pyruvate => Oxaloacetate. ATP + Pyruvate + HCO3- <=> ADP + Orthophosphate + Oxaloacetate (R00344, EC 6.4.1.1). Catalysed by pyruvate carboxylase subunit A: accC-2 (PSTAA_0248); pyruvate carboxylase subunit B: oadA (PSTAA_0249).
4. Oxaloacetate => (S)-Malate. Reaction R00342. No gene is listed for this step.
5. (S)-Malate <=> Fumarate. (S)-Malate <=> Fumarate + H2O (R01082, EC 4.2.1.2). Catalysed by fumarate hydratase, class I: PSTAA_1108; fumarate hydratase, class II: fumC-2 (PSTAA_1711).
6. Fumarate <=> Succinate. Quinone + Succinate <=> Hydroquinone + Fumarate (R02164, EC 1.3.5.1). Catalysed by succinate dehydrogenase flavoprotein subunit: sdhA (PSTAA_1899); succinate dehydrogenase iron-sulfur subunit: sdhB (PSTAA_1900); succinate dehydrogenase cytochrome b subunit: sdhC (PSTAA_1897); succinate dehydrogenase membrane anchor subunit: sdhD (PSTAA_1898).
7. Succinate => Succinyl-CoA. ATP + Succinate + CoA <=> ADP + Orthophosphate + Succinyl-CoA (R00405, EC 6.2.1.5). Catalysed by succinyl-CoA synthetase alpha subunit: sucD (PSTAA_1905); succinyl-CoA synthetase beta subunit: sucC (PSTAA_1904).
8. Succinyl-CoA => 2-Oxoglutarate. Reaction R01197. No gene is listed for this step.
9. 2-Oxoglutarate => Isocitrate. Isocitrate + NADP+ <=> 2-Oxoglutarate + CO2 + NADPH + H+ (R00267, EC 1.1.1.42). Catalysed by isocitrate dehydrogenase: icd (PSTAA_2329), idh (PSTAA_2330).
10. Isocitrate => cis-Aconitate. Isocitrate <=> cis-Aconitate + H2O (R01900, EC 4.2.1.3). Catalysed by aconitate hydratase: acnA (PSTAA_1874); aconitate hydratase 2 / 2-methylisocitrate dehydratase: acnB (PSTAA_2077).
11. cis-Aconitate => Citrate. Citrate <=> cis-Aconitate + H2O (R01325, EC 4.2.1.3). Catalysed by aconitate hydratase: acnA; aconitate hydratase 2 / 2-methylisocitrate dehydratase: acnB.
12. Citrate => (3S)-Citryl-CoA. Reaction R01322. No gene is listed for this step.
13. (3S)-Citryl-CoA => Oxaloacetate + Acetyl-CoA. Reaction R00354. No gene is listed for this step.

[Further reactions]
* Acetyl-CoA => Malonyl-CoA. ATP + Acetyl-CoA + HCO3- <=> ADP + Orthophosphate + Malonyl-CoA (R00742, EC 6.4.1.2). Catalysed by acetyl-CoA carboxylase, biotin carboxylase subunit: accC (PSTAA_3437); acetyl-CoA carboxylase carboxyl transferase subunit alpha: accA (PSTAA_1576); acetyl-CoA carboxylase carboxyl transferase subunit beta: accD (PSTAA_1798); acetyl-CoA carboxylase biotin carboxyl carrier protein: accB (PSTAA_3436).
* Acetoacetyl-CoA => Acetyl-CoA. 2 Acetyl-CoA <=> CoA + Acetoacetyl-CoA (R00238, EC 2.3.1.9). Catalysed by acetyl-CoA C-acetyltransferase: PSTAA_3377, fadAx (PSTAA_1940).
* 10-Formyltetrahydrofolate => 5,10-Methenyltetrahydrofolate. 5,10-Methenyltetrahydrofolate + H2O <=> 10-Formyltetrahydrofolate + H+ (R01655, EC 3.5.4.9). Catalysed by methylenetetrahydrofolate dehydrogenase (NADP+) / methenyltetrahydrofolate cyclohydrolase: folD (PSTAA_2085).
* 5,10-Methenyltetrahydrofolate => 5,10-Methylenetetrahydrofolate. 5,10-Methylenetetrahydrofolate + NADP+ <=> 5,10-Methenyltetrahydrofolate + NADPH (R01220, EC 1.5.1.5). Catalysed by methylenetetrahydrofolate dehydrogenase (NADP+) / methenyltetrahydrofolate cyclohydrolase: folD.
* 5,10-Methylenetetrahydrofolate => 5-Methyltetrahydrofolate. 5-Methyltetrahydrofolate + NAD+ <=> 5,10-Methylenetetrahydrofolate + NADH + H+ (R07168, EC 1.5.1.54). Catalysed by methylenetetrahydrofolate reductase (NADH): metF (PSTAA_4086).
* Acetate => Acetyl-CoA. ATP + Acetate + CoA <=> AMP + Diphosphate + Acetyl-CoA (R00235, EC 6.2.1.1). Catalysed by acetyl-CoA synthetase: acsA (PSTAA_1737).

[Modules complete in this genome]
* Phosphate acetyltransferase-acetate kinase pathway, acetyl-CoA => acetate (M00579)
